Methylobacterium_sp__Leaf85_SEED_model (roschlec/phdproject): Thiamine metabolism
Organism: Methylobacterium sp. Leaf85
7 reactions and 9 genes.
The model file names no subsystems; reactions are grouped by the subsystem or pathway that their identifiers have in BiGG, VMH, KEGG or MetaCyc, so a group may be only a fragment of its pathway.

1. glycine oxidase, EC 1.4.3.19
   Glycine → 3 H+ + Iminoglycine  (cytosol_0)
   Genes: fig|1736241.4.peg.3754

2. Thiamin hydrolase, EC 3.5.99.2
   H2O + Thiamin → H+ + Toxopyrimidine + 4-Methyl-5--2-hydroxyethyl-thiazole  (cytosol_0)
   Genes: fig|1736241.4.peg.3211

3. ATP:4-amino-5-hydroxymethyl-2-methylpyrimidine 5-phosphotransferase, EC 2.7.1.49
   ATP + Toxopyrimidine ⇌ ADP + H+ + 4-Amino-5-phosphomethyl-2-methylpyrimidine  (cytosol_0)
   Genes: fig|1736241.4.peg.4790

4. ATP:4-amino-2-methyl-5-phosphomethylpyrimidine phosphotransferase, EC 2.7.4.7
   ATP + H+ + 4-Amino-5-phosphomethyl-2-methylpyrimidine ⇌ ADP + 4-Amino-2-methyl-5-diphosphomethylpyrimidine  (cytosol_0)
   Genes: fig|1736241.4.peg.4790

5. 2 methyl 4 amino 5 hydroxymethylpyrimidine diphosphate 4 methyl 5 2 phosphoethyl thiazole 2 methyl 4 aminopyridine 5 methenyltransferase, EC 2.5.1.3
   4-Methyl-5--2-phosphoethyl-thiazole + 4-Amino-2-methyl-5-diphosphomethylpyrimidine ⇌ PPi + Thiamine phosphate  (cytosol_0)
   Genes: fig|1736241.4.peg.3757 or fig|1736241.4.peg.3387 or fig|1736241.4.peg.4791

6. ATP:thiamin-phosphate phosphotransferase, EC 2.7.4.16
   ATP + H+ + Thiamine phosphate ⇌ ADP + TPP  (cytosol_0)
   Genes: fig|1736241.4.peg.2583

7. 1-Deoxy-D-xylulose-5-phosphate pyruvate-lyase (carboxylating), EC 2.2.1.7
   Pyruvate + H+ + Glyceraldehyde3-phosphate → CO2 + 1-deoxy-D-xylulose5-phosphate  (cytosol_0)
   Genes: fig|1736241.4.peg.3062 or fig|1736241.4.peg.3021

Genes: fig|1736241.4.peg.3757, fig|1736241.4.peg.3387, fig|1736241.4.peg.4791, fig|1736241.4.peg.4790, fig|1736241.4.peg.3754, fig|1736241.4.peg.3211, fig|1736241.4.peg.3062, fig|1736241.4.peg.3021, fig|1736241.4.peg.2583